Beta oxidation of even-chain fatty acids (peroxisomal) in Homo sapiens
Subsystem of Generic genome-scale metabolic model of Homo sapiens (saracardoso/Metabolic_Models), a genome-scale metabolic model of Homo sapiens. It holds 50 reactions and 9 genes.

- 12,15,18,21-tetracosatetraenoyl-CoA + 11 CoA + 11 H2O + 11 NAD+ + 7 O2 => 12 acetyl-CoA + 11 H+ + 7 H2O2 + 11 NADH in the peroxisome. HMR 3053, no gene assigned.
- (9Z,12Z,15Z,18Z,21Z)-tetracosapentaenoyl-CoA + 11 CoA + 11 H2O + 11 NAD+ + 6 O2 => 12 acetyl-CoA + 11 H+ + 6 H2O2 + 11 NADH in the peroxisome. HMR 3054, no gene assigned.
- (9Z,12Z,15Z,18Z)-tetracosatetraenoyl-CoA + 11 CoA + 11 H2O + 11 NAD+ + 11 O2 => 12 acetyl-CoA + 3 H+ + 11 H2O2 + 11 NADH in the peroxisome. HMR 3055, no gene assigned.
- hexacosanoyl-CoA + O2 => (2E)-hexacosenoyl-CoA + H2O2 in the peroxisome. Acyl Coenzyme A Oxidase (EC 1.3.3.6), encoded by ACOX3 or ACOX1. PMID 7876265, 17458872. MetaNetX MNXR124346.
- (2E)-hexacosenoyl-CoA + H2O => 3-hydroxyhexacosanoyl-CoA in the peroxisome. Enoyl Coenzyme A Hydratase (EC 4.2.1.17), encoded by HADHA and EHHADH and ECI1 and ECI2. PMID 16385454, 8902629, 9089413. MetaNetX MNXR124345.
- 3-hydroxyhexacosanoyl-CoA + NAD+ => 3-oxohexacosanoyl-CoA + H+ + NADH in the peroxisome. 3-Hydroxyacyl Coenzyme A Dehydrogenase (EC 1.1.1.35, 1.1.1.211), encoded by ACAA1 and EHHADH and HSD17B4. PMID 16385454, 8902629, 9089413. MetaNetX MNXR124344.
- 3-oxohexacosanoyl-CoA + CoA => acetyl-CoA + tetracosanoyl-CoA in the peroxisome. HMR_3060 (EC 2.3.1.16), encoded by ACAA1 and MYO5B. PMID 1679347. MetaNetX MNXR124343.
- O2 + tetracosanoyl-CoA => (2E)-tetracosenoyl-CoA + H2O2 in the peroxisome. Acyl Coenzyme A Oxidase (EC 1.3.3.6), encoded by ACOX3 or ACOX1.
- (2E)-tetracosenoyl-CoA + H2O => 3-hydroxytetracosanoyl-CoA in the peroxisome. Enoyl Coenzyme A Hydratase (EC 4.2.1.17), encoded by HADHA and EHHADH and ECI1 and ECI2.
- 3-hydroxytetracosanoyl-CoA + NAD+ => 3-oxotetracosanoyl-CoA + H+ + NADH in the peroxisome. 3-Hydroxyacyl Coenzyme A Dehydrogenase (EC 1.1.1.35, 1.1.1.211), encoded by ACAA1 and EHHADH and HSD17B4.
- 3-oxotetracosanoyl-CoA + CoA => acetyl-CoA + docosanoyl-CoA in the peroxisome. Acetyl Coenzyme A C-Acyltransferase (EC 2.3.1.16), encoded by ACAA1 and MYO5B.
- docosanoyl-CoA + O2 => (2E)-docosenoyl-CoA + H2O2 in the peroxisome. Acyl Coenzyme A Oxidase (EC 1.3.3.6), encoded by ACOX3 or ACOX1.
- (2E)-docosenoyl-CoA + H2O => 3-hydroxydocosanoyl-CoA in the peroxisome. Enoyl Coenzyme A Hydratase (EC 4.2.1.17), encoded by HADHA and EHHADH and ECI1 and ECI2.
- 3-hydroxydocosanoyl-CoA + NAD+ => 3-oxodocosanoyl-CoA + H+ + NADH in the peroxisome. 3-Hydroxyacyl Coenzyme A Dehydrogenase (EC 1.1.1.35, 1.1.1.211), encoded by ACAA1 and EHHADH and HSD17B4.
- 3-oxodocosanoyl-CoA + CoA => acetyl-CoA + eicosanoyl-CoA in the peroxisome. Acetyl Coenzyme A C-Acyltransferase (EC 2.3.1.16), encoded by ACAA1 and MYO5B.
- eicosanoyl-CoA + O2 => (2E)-eicosenoyl-CoA + H2O2 in the peroxisome. Acyl Coenzyme A Oxidase (EC 1.3.3.6), encoded by ACOX3 or ACOX1.
- (2E)-eicosenoyl-CoA + H2O => 3-hydroxyeicosanoyl-CoA in the peroxisome. Enoyl Coenzyme A Hydratase (EC 4.2.1.17), encoded by HADHA and EHHADH and ECI1 and ECI2.
- 3-hydroxyeicosanoyl-CoA + NAD+ => 3-oxoeicosanoyl-CoA + H+ + NADH in the peroxisome. 3-Hydroxyacyl Coenzyme A Dehydrogenase (EC 1.1.1.35, 1.1.1.211), encoded by ACAA1 and EHHADH and HSD17B4.
- 3-oxoeicosanoyl-CoA + CoA => acetyl-CoA + stearoyl-CoA in the peroxisome. Acetyl Coenzyme A C-Acyltransferase (EC 2.3.1.16), encoded by ACAA1 and MYO5B.
- O2 + stearoyl-CoA => (2E)-octadecenoyl-CoA + H2O2 in the peroxisome. HMR_3074 (EC 1.3.3.6), encoded by ACOX3 or ACOX1.
- (2E)-octadecenoyl-CoA + H2O => 3-hydroxyoctadecanoyl-CoA in the peroxisome. Enoyl Coenzyme A Hydratase (EC 4.2.1.17), encoded by HADHA and EHHADH and ECI1 and ECI2. KEGG R07760.
- 3-hydroxyoctadecanoyl-CoA + NAD+ => 3-oxooctadecanoyl-CoA + H+ + NADH in the peroxisome. 3-Hydroxyacyl Coenzyme A Dehydrogenase (EC 1.1.1.35, 1.1.1.211), encoded by ACAA1 and EHHADH and HSD17B4.
- 3-oxooctadecanoyl-CoA + CoA => acetyl-CoA + palmitoyl-CoA in the peroxisome. HMR_3077 (EC 2.3.1.16), encoded by ACAA1 and MYO5B.
- O2 + palmitoyl-CoA => (2E)-hexadecenoyl-CoA + H2O2 in the peroxisome. HMR_3078 (EC 1.3.3.6), encoded by ACOX3 or ACOX1. PMID 17603022, 6240978, 7876265. MetaNetX MNXR95367.
- (2E)-hexadecenoyl-CoA + H2O => (S)-3-hydroxyhexadecanoyl-CoA in the peroxisome. HMR_3079 (EC 4.2.1.17), encoded by HADHA and EHHADH and ECI1 and ECI2. PMID 8012501, 8188243. KEGG R04738; MetaNetX MNXR97892.
- (S)-3-hydroxyhexadecanoyl-CoA + NAD+ => 3-oxopalmitoyl-CoA + H+ + NADH in the peroxisome. HMR_3080 (EC 1.1.1.35, 1.1.1.211), encoded by ACAA1 and EHHADH and HSD17B4. PMID 10231530, 10329704, 1550553, 1651711, 7150615, 8188243, 8687463, 9553139. KEGG R04737; MetaNetX MNXR100548.
- 3-oxopalmitoyl-CoA + CoA => acetyl-CoA + myristoyl-CoA in the peroxisome. HMR_3081 (EC 2.3.1.16), encoded by ACAA1 and MYO5B. PMID 10706581, 1121274, 1679347, 3194209, 6378901, 8241273. KEGG R03991; MetaNetX MNXR95203.
- myristoyl-CoA + O2 => (2E)-tetradecenoyl-CoA + H2O2 in the peroxisome. HMR_3082 (EC 1.3.3.6), encoded by ACOX3 or ACOX1. PMID 17603022, 6240978, 7876265.
- (2E)-tetradecenoyl-CoA + H2O => (S)-3-hydroxytetradecanoyl-CoA in the peroxisome. HMR_3083 (EC 4.2.1.17), encoded by HADHA and EHHADH and ECI1 and ECI2. PMID 8012501, 8188243. KEGG R04740; MetaNetX MNXR97891.
- (S)-3-hydroxytetradecanoyl-CoA + NAD+ => 3-oxotetradecanoyl-CoA + H+ + NADH in the peroxisome. HMR_3084 (EC 1.1.1.35, 1.1.1.211), encoded by ACAA1 and EHHADH and HSD17B4. PMID 10231530, 10329704, 1550553, 1651711, 7150615, 8188243, 8687463, 9553139. KEGG R04739; MetaNetX MNXR100547.
- 3-oxotetradecanoyl-CoA + CoA => acetyl-CoA + lauroyl-CoA in the peroxisome. HMR_3085 (EC 2.3.1.16), encoded by ACAA1 and MYO5B. PMID 1121274, 1679347, 3194209, 6378901, 8241273. KEGG R03858; MetaNetX MNXR95201.
- lauroyl-CoA + O2 => (2E)-dodecenoyl-CoA + H2O2 in the peroxisome. HMR_3086 (EC 1.3.3.6), encoded by ACOX3 or ACOX1. PMID 17603022, 6240978, 7876265. MetaNetX MNXR95365.
- (2E)-dodecenoyl-CoA + H2O => (S)-3-hydroxydodecanoyl-CoA in the peroxisome. HMR_3087 (EC 4.2.1.17), encoded by HADHA and EHHADH and ECI1 and ECI2. PMID 8012501, 8188243. KEGG R04170; MetaNetX MNXR97890.
- (S)-3-hydroxydodecanoyl-CoA + NAD+ => 3-oxododecanoyl-CoA + H+ + NADH in the peroxisome. HMR_3088 (EC 1.1.1.35, 1.1.1.211), encoded by ACAA1 and EHHADH and HSD17B4. PMID 10231530, 10329704, 1550553, 1651711, 7150615, 8188243, 8687463, 9553139. KEGG R04741; MetaNetX MNXR100546.
- 3-oxododecanoyl-CoA + CoA => acetyl-CoA + decanoyl-CoA in the peroxisome. HMR_3089 (EC 2.3.1.16), encoded by ACAA1 and MYO5B. PMID 1121274, 1679347, 3194209, 6378901, 8241273. KEGG R04742; MetaNetX MNXR95199, MNXR95200.
- decanoyl-CoA + O2 => (2E)-decenoyl-CoA + H2O2 in the peroxisome. HMR_3090 (EC 1.3.3.6), encoded by ACOX3 or ACOX1. PMID 17603022, 6240978, 7876265. MetaNetX MNXR95364.
- (2E)-decenoyl-CoA + H2O => (S)-hydroxydecanoyl-CoA in the peroxisome. HMR_3091 (EC 4.2.1.17), encoded by HADHA and EHHADH and ECI1 and ECI2. PMID 8012501, 8188243. KEGG R04744; MetaNetX MNXR97889.
- (S)-hydroxydecanoyl-CoA + NAD+ => 3-oxodecanoyl-CoA + H+ + NADH in the peroxisome. HMR_3092 (EC 1.1.1.35, 1.1.1.211), encoded by ACAA1 and EHHADH and HSD17B4. PMID 10231530, 10329704, 1550553, 1651711, 7150615, 8188243, 8687463, 9553139. KEGG R04743; MetaNetX MNXR100545.
- 3-oxodecanoyl-CoA + CoA => acetyl-CoA + octanoyl-CoA in the peroxisome. HMR_3093 (EC 2.3.1.16), encoded by ACAA1 and MYO5B. PMID 1121274, 1679347, 3194209, 6378901, 8241273. KEGG R03778; MetaNetX MNXR95198.
- O2 + octanoyl-CoA => (2E)-octenoyl-CoA + H2O2 in the peroxisome. Acyl Coenzyme A Oxidase (EC 1.3.3.6), encoded by ACOX3 or ACOX1. PMID 13295225, 3597357.
- (2E)-octenoyl-CoA + H2O => (S)-hydroxyoctanoyl-CoA in the peroxisome. Enoyl Coenzyme A Hydratase (EC 4.2.1.17), encoded by HADHA and EHHADH and ECI1 and ECI2. PMID 8012501, 8188243, 13295248. KEGG R04746.
- (S)-hydroxyoctanoyl-CoA + NAD+ => 3-oxooctanoyl-CoA + H+ + NADH in the peroxisome. 3-Hydroxyacyl Coenzyme A Dehydrogenase (EC 1.1.1.35, 1.1.1.211), encoded by ACAA1 and EHHADH and HSD17B4. PMID 10231530, 10329704, 1550553, 1651711, 7150615, 8188243, 8687463, 9553139, 8687463. KEGG R04745.
- 3-oxooctanoyl-CoA + CoA => acetyl-CoA + hexanoyl-CoA in the peroxisome. Acetyl Coenzyme A C-Acyltransferase (EC 2.3.1.16), encoded by ACAA1 and MYO5B. PMID 1121274, 1679347, 3194209, 6378901, 8241273, 1550553. KEGG R04747.
- hexanoyl-CoA + O2 => (2E)-hexenoyl-CoA + H2O2 in the peroxisome. Acyl Coenzyme A Oxidase (EC 1.3.3.6), encoded by ACOX3 or ACOX1. PMID 13295225, 3597357.
- (2E)-hexenoyl-CoA + H2O => (S)-hydroxyhexanoyl-CoA in the peroxisome. Enoyl Coenzyme A Hydratase (EC 4.2.1.17), encoded by HADHA and EHHADH and ECI1 and ECI2. PMID 8012501, 8188243. KEGG R04749.
- (S)-hydroxyhexanoyl-CoA + NAD+ => 3-oxohexanoyl-CoA + H+ + NADH in the peroxisome. 3-Hydroxyacyl Coenzyme A Dehydrogenase (EC 1.1.1.35, 1.1.1.211), encoded by ACAA1 and EHHADH and HSD17B4. PMID 10231530, 10329704, 1550553, 1651711, 7150615, 8188243, 8687463, 9553139, 8687463. KEGG R04748.
- 3-oxohexanoyl-CoA + CoA => acetyl-CoA + butyryl-CoA in the peroxisome. Acetyl Coenzyme A C-Acyltransferase (EC 2.3.1.16), encoded by ACAA1 and MYO5B. PMID 10806397, 1121274, 1679347, 1735445, 1979337, 2048733, 3194209, 6378901, 8241273, 1550553. KEGG R01177.
- butyryl-CoA + O2 => crotonyl-CoA + H2O2 in the peroxisome. Acyl Coenzyme A Oxidase (EC 1.3.3.6), encoded by ACOX3 or ACOX1. PMID 13295225, 3597357.
- crotonyl-CoA + H2O => (S)-3-hydroxybutyryl-CoA in the peroxisome. HMR_3103 (EC 4.2.1.17), encoded by HADHA and EHHADH and ECI1 and ECI2. PMID 1735445, 8012501, 8188243, 13295248. KEGG R03026.
- (S)-3-hydroxybutyryl-CoA + NAD+ => acetoacetyl-CoA + H+ + NADH in the peroxisome. HMR_3104 (EC 1.1.1.35, 1.1.1.211), encoded by ACAA1 and EHHADH and HSD17B4. PMID 10231530, 10329704, 1651711, 1735445, 6773478, 7150615, 8188243, 8687463, 9553139, 8687463, 10231530. KEGG R01975.